benzoyl-CoA degradation I (aerobic) in an organism or community that the file does not name
Subsystem of GCA_003086375-draft (mjrimon/Sulfolobus-panGEM), a genome-scale metabolic model of an organism or community that the file does not name. It holds 23 reactions and 3 genes.

- 3-Hydroxypropanoyl-CoA <-> H2O + Acrylyl-CoA in the cytosol. 3-Hydroxypropionyl-CoA hydro-lyase (EC 4.2.1.17), encoded by PVU70008.1. KEGG R03045; MetaNetX MNXR100691.
- 3-Hydroxyisovaleryl-CoA <-> H2O + H+ + Dimethylacryloyl-CoA in the cytosol. 3-Hydroxyisopentyl-CoA hydro-lyase (EC 4.2.1.17), encoded by PVU70008.1. KEGG R04137; MetaNetX MNXR97882.
- (S)-3-Hydroxydodecanoyl-CoA <-> H2O + (2E)-Dodecenoyl-CoA in the cytosol. (S)-3-Hydroxydodecanoyl-CoA hydro-lyase (EC 4.2.1.17), encoded by PVU70008.1. KEGG R04170; MetaNetX MNXR97890.
- 2-methyl-3-hydroxy-butyryl-CoA <-> H2O + Tiglyl-CoA in the cytosol. (2S,3S)-3-Hydroxy-2-methylbutanoyl-CoA hydro-liase (EC 4.2.1.17), encoded by PVU70008.1. KEGG R04204; MetaNetX MNXR97894.
- H2O + H+ + Tiglyl-CoA <-> 3-Hydroxy-2-methyl-butyryl-CoA in the cytosol. Enoyl-CoA-hydratase-1 (EC 4.2.1.17), encoded by PVU70008.1.
- H2O + Methacrylyl-CoA <-> (S)-3-Hydroxyisobutyryl-CoA in the cytosol. (S)-3-Hydroxyisobutyryl-CoA hydro-lyase (EC 4.2.1.17), encoded by PVU70008.1. MetaNetX MNXR97885.
- (S)-3-Hydroxyhexadecanoyl-CoA <-> H2O + (2E)-Hexadecenoyl-CoA in the cytosol. (S)-3-Hydroxyhexadecanoyl-CoA hydro-lyase (EC 4.2.1.17), encoded by PVU70008.1. KEGG R04738; MetaNetX MNXR97892.
- (S)-3-Hydroxytetradecanoyl-CoA <-> H2O + (2E)-Tetradecenoyl-CoA in the cytosol. (S)-3-Hydroxytetradecanoyl-CoA hydro-lyase (EC 4.2.1.17), encoded by PVU70008.1. KEGG R04740; MetaNetX MNXR97891.
- (S)-Hydroxydecanoyl-CoA <-> H2O + (2E)-Decenoyl-CoA in the cytosol. (S)-Hydroxydecanoyl-CoA hydro-lyase (EC 4.2.1.17), encoded by PVU70008.1. KEGG R04744; MetaNetX MNXR97889.
- (S)-Hydroxyoctanoyl-CoA <-> H2O + (2E)-Octenoyl-CoA in the cytosol. (S)-Hydroxyoctanoyl-CoA hydro-lyase (EC 4.2.1.17), encoded by PVU70008.1. KEGG R04746; MetaNetX MNXR97888.
- (S)-Hydroxyhexanoyl-CoA <-> H2O + (2E)-Hexenoyl-CoA in the cytosol. (S)-Hydroxyhexanoyl-CoA hydro-lyase (EC 4.2.1.17), encoded by PVU70008.1. KEGG R04749; MetaNetX MNXR97886.
- H2O + cis-2-Methyl-5-isopropylhexa-2,5-dienoyl-CoA <-> 3-Hydroxy-2,6-dimethyl-5-methylene-heptanoyl-CoA in the cytosol. cis-2-Methyl-5-isopropylhexa-2,5-dienoyl-CoA hydro-lyase (EC 4.2.1.17), encoded by PVU70008.1. KEGG R06411; MetaNetX MNXR110228.
- H2O + trans-2-Methyl-5-isopropylhexa-2,5-dienoyl-CoA <-> 3-Hydroxy-2,6-dimethyl-5-methylene-heptanoyl-CoA in the cytosol. trans-2-Methyl-5-isopropylhexa-2,5-dienoyl-CoA hydro-lyase (EC 4.2.1.17), encoded by PVU70008.1. KEGG R06412; MetaNetX MNXR110229.
- H2O + 5-Carboxy-2-pentenoyl-CoA <-> H+ + (3S)-3-Hydroxyadipyl-CoA in the cytosol. (3S)-3-hydroxyacyl-CoA hydro-lyase (EC 4.2.1.17), encoded by PVU70008.1. MetaNetX MNXR110666.
- (S)-3-Hydroxyacyl-CoA <-> H2O + trans-2-Enoyl-CoA in the cytosol. (3S)-3-Hydroxyacyl-CoA hydro-lyase (EC 4.2.1.17), encoded by PVU70008.1. KEGG R02685; MetaNetX MNXR107667.
- (R)-3-Hydroxyacyl-CoA <-> H2O + cis-2,3-Dehydroacyl-CoA in the cytosol. (3R)-3-Hydroxyacyl-CoA hydro-lyase (EC 4.2.1.17), encoded by PVU70008.1. KEGG R03224; MetaNetX MNXR108030.
- 3-Hydroxy-OPC8-CoA <-> H2O + trans-2-Enoyl-OPC8-CoA in the cytosol. rxn07679 (EC 4.2.1.17), encoded by PVU70008.1. KEGG R07889; MetaNetX MNXR111472.
- 3-Hydroxy-OPC6-CoA <-> H2O + trans-2-Enoyl-OPC6-CoA in the cytosol. rxn07683 (EC 4.2.1.17), encoded by PVU70008.1. KEGG R07893; MetaNetX MNXR111476.
- 3-Hydroxy-OPC4-CoA <-> H2O + trans-2-Enoyl-OPC4-CoA in the cytosol. rxn07687 (EC 4.2.1.17), encoded by PVU70008.1. KEGG R07897; MetaNetX MNXR111480.
- H2O + (2E)-5-Methylhexa-2,4-dienoyl-CoA <-> 3-Hydroxy-5-methylhex-4-enoyl-CoA in the cytosol. 3-hydroxy-5-methylhex-4-enoyl-CoA hydro-lyase (EC 4.2.1.17), encoded by PVU70008.1. KEGG R08093; MetaNetX MNXR111672.
- (S)-3-Hydroxyoctadecanoyl-CoA <-> H2O + (2E)-Octadecenoyl-CoA in the cytosol. 3-hydroxyacyl-CoA dehydratase (3-hydroxyoctadecanoyl-CoA) (EC 4.2.1.17), encoded by PVU70008.1.
- H2O + H+ + Methacrylyl-CoA <-> 3-Hydroxyisobutyryl-CoA in the cytosol. Enoyl-CoA hydratase (EC 4.2.1.17), encoded by PVU70008.1.
- NAD + (2R)-3-hydroxy-2-methylpropanoate <-> H+ + NADH + (2S)-2-methyl-3-oxopropanoate in the cytosol. 3-Hydroxy-2-methylpropanoate:NAD+ oxidoreductase (EC 1.1.1.31), encoded by PVU69174.1 or PVU70017.1.